Palmitate Biosynthesis 2 (SMP0565648)

Organism: Escherichia coli 536
Category: Metabolite Pathway / Metabolic

Summary
Palmitate is synthesized by stepwise condensation of C2 units to a growing acyl chain. Each elongation cycle results in the addition of two carbons to the acyl chain, and consists of four separate reactions. The pathway starts with acetyl-CoA interacting with hydrogen carbonate through an ATP driven acetyl-CoA carboxylase resulting in a phosphate, an ADP , a hydrogen ion and a malonyl-CoA. The latter compound interacts with a holo-[acp] through a malonyl-CoA-ACP transacylase resulting in a CoA and a malonyl-[acp]. This compound interacts with hydrogen ion, acetyl-CoA through a KASIII resulting in a CoA, carbon dioxide and an acetoacetyl-[acp]. The latter compound interacts with a hydrogen ion through a NADPH driven 3-oxoacyl-[acyl-carrier-protein] reductase resulting in an NADP and a (R) 3-Hydroxybutanoyl-[acp](1). This compound is then dehydrated by a 3-hydroxyacyl-[acyl-carrier-protein] dehydratase resulting in the release of water and a crotonyl-[acp](2). The crotonyl-[acp] interacts with a hydrogen ion through a NADH enoyl-[acyl-carrier-protein] reductase(NAD) resulting in NAD and a butyryl-[acp](3). The butyryl-[acp] interacts with a hydrogen ion, a malonyl-[acp] through a KASI resulting in a holo-[acp],carbon dioxide and a 3-oxo-hexanoyl-[acp](4). The 3-oxo-hexanoyl-[acp] interacts with a hydrogen ion through a NADPH driven 3-oxoacyl-[acyl-carrier-protein] reductase resulting in an NADP and a (R) 3-Hydroxyhexanoyl-[acp](1). This compound is then dehydrated by a 3-hydroxyacyl-[acyl-carrier-protein] dehydratase resulting in the release of water and a trans hex-2-enoyl-[acp](2). The trans hex-2-enoyl-[acp] interacts with a hydrogen ion through a NADH enoyl-[acyl-carrier-protein] reductase(NAD) resulting in NAD and a hexanoyl-[acp](3). The hexanoyl-[acp] interacts with a hydrogen ion, a malonyl-[acp] through a KASI resulting in a holo-[acp],carbon dioxide and a 3-oxo-octanoyl-[acp](4). The 3-oxo-octanoyl-[acp] interacts with a hydrogen ion through a NADPH driven 3-oxoacyl-[acyl-carrier-protein] reductase resulting in an NADP and a (R) 3-Hydroxyoctanoyl-[acp](1). This compound is then dehydrated by a 3-hydroxyacyl-[acyl-carrier-protein] dehydratase resulting in the release of water and a trans oct-2-enoyl-[acp](2). The trans oct-2-enoyl-[acp] interacts with a hydrogen ion through a NADH enoyl-[acyl-carrier-protein] reductase(NAD) resulting in NAD and a octanoyl-[acp](3). The octanoyl-[acp] interacts with a hydrogen ion, a malonyl-[acp] through a KASI resulting in a holo-[acp],carbon dioxide and a 3-oxo-decanoyl-[acp](4). The 3-oxo-decanoyl-[acp] interacts with a hydrogen ion through a NADPH driven 3-oxoacyl-[acyl-carrier-protein] reductase resulting in an NADP and a (R) 3-Hydroxydecanoyl-[acp](1). This compound is then dehydrated by a 3-hydroxyacyl-[acyl-carrier-protein] dehydratase resulting in the release of water and a trans-delta2-decenoyl-[acp](2). The a trans-delta2-decenoyl-[acp] interacts with a hydrogen ion through a NADH enoyl-[acyl-carrier-protein] reductase(NAD) resulting in NAD and a decanoyl-[acp](3). The decanoyl-[acp] interacts with a malonyl-[acp] through a KASI resulting in a holo-[acp],carbon dioxide and a 3-oxo-dodecanoyl-[acp](4). The 3-oxo-dodecanoyl-[acp ]interacts with a hydrogen ion through a NADPH driven 3-oxoacyl-[acyl-carrier-protein] reductase resulting in an NADP and a (R) 3-Hydroxydodecanoyl-[acp](1). This compound is then dehydrated by a 3-hydroxyacyl-[acyl-carrier-protein] dehydratase resulting in the release of water and a trans dodec-2-enoyl-[acp](2). The trans dodec-2-enoyl-[acp] interacts with a hydrogen ion through a NADH enoyl-[acyl-carrier-protein] reductase(NAD) resulting in NAD and a dodecanoyl-[acp](3). This compound can either react with water spontaneously resulting in a hydrogen ion, a holo-[acp] and a dodecanoic acid or it interacts with a hydrogen ion, a malonyl-[acp] through a KASI resulting in a holo-[acp],carbon dioxide and a 3-oxo-myristoyl-[acp](4). The 3-oxo-myristoyl-[acp] interacts with a hydrogen ion through a NADPH driven 3-oxoacyl-[acyl-carrier-protein] reductase resulting in an NADP and a (3R) 3-Hydroxymyristoyl-[acp](1). This compound is then dehydrated by a 3-hydroxyacyl-[acyl-carrier-protein] dehydratase resulting in the release of water and a trans tetradec-2-enoyl-[acp](2). This compound interacts with a hydrogen ion, through a NADH-driven KASI resulting in a NAD and a myristoyl-[acp]. Myristoyl-[acp] with a hydrogen ion, a malonyl-[acp] through a KASI resulting in a holo-[acp],carbon dioxide and a 3-oxo-palmitoyl-[acp](4). The 3-oxo-palmitoyl-[acp] interacts with a hydrogen ion through a NADPH driven 3-oxoacyl-[acyl-carrier-protein] reductase resulting in an NADP and a (3R) 3-Hydroxypalmitoyl-[acp](1). This compound is then dehydrated by a 3-hydroxyacyl-[acyl-carrier-protein] dehydratase resulting in the release of water and a trans hexadecenoyl-[acp](2). The trans hexadecenoyl-[acp] interacts with a hydrogen ion through a NADH enoyl-[acyl-carrier-protein] reductase(NAD) resulting in NAD and a palmitoyl-[acp](3). Palmitoyl then reacts with water spontaneously resulting in a hydrogen ion, a holo-[acp] and palmitic acid. No integral membrane protein required for long chain fatty acid uptake has been identified in E. coli. The transport of long chain fatty acids across the cytoplasmic membrane is dependent on fatty acyl-CoA synthetase. An energised membrane is necessary for fatty acid transport and it has been suggested that uncharged fatty acids flip across the inner membrane by diffusion.

References
PMID 1355089, PMID 9339543, PMID 9278503, PMID 3040739